Lysine biosynthesis in an organism or community that the file does not name
Subsystem of SRR9275400.asm1 (Gibbons-Lab/2021_microbiome_course_data), a genome-scale metabolic model of an organism or community that the file does not name. It holds 5 reactions and 5 genes.
The model file names no subsystems; reactions are grouped by the subsystem or pathway that their identifiers have in BiGG, VMH, KEGG or MetaCyc, so a group may be only a fragment of its pathway.

reaction | equation | compartment | EC | gene rule | PMID
DHDPRx_r: Dihydrodipicolinate reductase (NADH) reversible | 2,3-Dihydrodipicolinate + H+ + NADH => NAD+ + 2,3,4,5-Tetrahydrodipicolinate | cytosol | 1.3.1.26 | k79_272_113 | -
THPAT: L-2,3,4,5-tetrahydrodipicolinate N2-acetyltransferase | Acetyl-CoA + H2O + 2,3,4,5-Tetrahydrodipicolinate <=> CoA + N-Acetyl-L-2-amino-6-oxopimelate | cytosol | 2.3.1.-, 2.3.1.89 | k79_105_1 or k79_288_3 | -
ADAPAT: E N-acetyl-L,L-diaminopimelate aminotransferase | L-Glutamate + N-Acetyl-L-2-amino-6-oxopimelate <=> 2-Oxoglutarate + N6-Acetyl-LL-2,6-diaminoheptanedioate | cytosol | 2.6.1.- | k79_187_31 | -
AACT | Acetyl-CoA + 2-Oxoglutarate + H2O + 2 H+ <=> CoA + 2 Hydroxybutane 1 2 4 tricarboxylate C7H7O7 | cytosol | - | k79_197_15 | -
HICITD | Homoisocitrate C7H7O7 + NAD+ <=> 2 Oxoadipate + CO2 + 3 H+ + NADH | cytosol | - | k79_197_15 | -

Genes: k79_197_15, k79_187_31, k79_272_113, k79_105_1, k79_288_3